Alanine and aspartate metabolism in Bifidobacterium stercoris DSM 24849
Subsystem of AGORA 1.03 Bifidobacterium stercoris DSM 24849, a genome-scale metabolic model of Bifidobacterium stercoris DSM 24849. It holds 7 reactions and 12 genes.

- L-alanine <=> D-alanine in the cytosol. Alanine Racemase (EC 5.1.1.1), encoded by g.239977.CDS.1615 or g.239977.CDS.833.
- 2 D-alanine + ATP => ADP + D-Alanyl-D-alanine + proton + hydrogenphosphate in the cytosol. D-alanine--D-alanine ligase (EC 6.3.2.4), encoded by unknown gene.
- N-acetyl-L-aspartate(2-) + Water => acetate + L-aspartate(1-) in the cytosol. N-Acetyl-L-Aspartate Amidohydrolase (EC 3.5.1.14, 3.5.1.15), encoded by g.239977.CDS.914.
- L-aspartate(1-) + ATP + L-citrulline <=> AMP + N(omega)-(L-Arginino)succinate + proton + Diphosphate in the cytosol. argininosuccinate synthase, reversible, encoded by g.239977.CDS.653.
- N(omega)-(L-Arginino)succinate <=> L-argininium(1+) + Fumarate in the cytosol. Argininosuccinate Lyase (EC 4.3.2.1), encoded by g.239977.CDS.331.
- L-aspartate(1-) + ATP + L-glutamine + Water => AMP + L-asparagine + L-glutamate(1-) + proton + Diphosphate in the cytosol. Asparagine Synthase (Glutamine-Hydrolysing) (EC 6.3.5.4), encoded by g.239977.CDS.655.
- 2-Oxoglutarate + L-aspartate(1-) <=> L-glutamate(1-) + Oxaloacetate in the cytosol. Aspartate Transaminase (EC 2.6.1.1), encoded by g.239977.CDS.1882 or g.239977.CDS.371 or g.239977.CDS.1270 or g.239977.CDS.1159 or g.239977.CDS.1207 or g.239977.CDS.1893.

Genes: g.239977.CDS.1615, g.239977.CDS.833, g.239977.CDS.331, g.239977.CDS.653, g.239977.CDS.655, g.239977.CDS.1882, g.239977.CDS.371, g.239977.CDS.1270, g.239977.CDS.1159, g.239977.CDS.1207, g.239977.CDS.1893, g.239977.CDS.914